uracil degradation I (reductive) in Enterococcus faecalis
Subsystem of KB1 (AGStecher/OMM12-Resource), a genome-scale metabolic model of Enterococcus faecalis. It holds 8 reactions and 2 genes.

- H2O + Hydrouracil → H+ + 3-Ureidopropanoate in the cytosol. 5,6-Dihydrouracil amidohydrolase (EC 3.5.2.2), encoded by QQR12924_1.
- H2O + 2 H+ + 3-Ureidopropanoate → CO2 + NH3 + beta-Alanine in the cytosol. N-Carbamoyl-beta-alanine amidohydrolase (EC 3.5.1.6), encoded by QQR13112_1.
- H2O + Dihydrothymine ⇌ H+ + 3-Ureidoisobutyrate in the cytosol. 5,6-Dihydrothymine amidohydrolase (EC 3.5.2.2), encoded by QQR12924_1.
- H2O + 2 H+ + 3-Ureidoisobutyrate → CO2 + NH3 + 3-Aminoisobutanoate in the cytosol. 3-Ureidoisobutyrate amidohydrolase (EC 3.5.1.6), encoded by QQR13112_1.
- H2O + 2 H+ + 3-Ureidoisobutyrate → CO2 + NH3 + D-3-Amino-isobutanoate in the cytosol. 3-Ureidoisobutyrate amidohydrolase (EC 3.5.1.6), encoded by QQR13112_1.
- H2O + 2 H+ + 3-Ureidoisobutyrate → CO2 + NH3 + L-3-Amino-isobutyrate in the cytosol. 3-Ureidoisobutyrate amidohydrolase (EC 3.5.1.6), encoded by QQR13112_1.
- H2O + 5-Fluorodihydrouracil ⇌ H+ + 2-Fluoro-3-ureidopropionic acid in the cytosol. 5,6-dihydro-5-fluorouracil amidohydrolase (EC 3.5.2.2), encoded by QQR12924_1.
- H2O + 2 H+ + 2-Fluoro-3-ureidopropionic acid → CO2 + NH3 + alpha-Fluoro-beta-alanine in the cytosol. alpha-fluoro-beta-ureidopropionic acid amidohydrolase (EC 3.5.1.6), encoded by QQR13112_1.